One subsystem of KBase model GCF_001484065.1, a genome-scale metabolic model of Pannonibacter phragmitetus: 30 reactions and 28 genes.
The model file names no subsystems; reactions are grouped by the subsystem or pathway that their identifiers have in BiGG, VMH, KEGG or MetaCyc, so a group may be only a fragment of its pathway.

1. biotin-carboxyl-carrier-protein:carbon-dioxide ligase (ADP-forming), EC 6.3.4.14
   ATP + H2CO3 + Holo-[carboxylase] <-> ADP + Phosphate + H+ + Carboxybiotin-carboxyl-carrier protein  (cytosol)
   Genes: APZ00_RS12915 and APZ00_RS02410 and APZ00_RS17335 and APZ00_RS17340

2. Dodecanoyl-[acyl-carrier protein]:malonyl-CoA C-acyltransferase(decarboxylating, oxoacyl- and enoyl-reducing), EC 1.3.1.9, 2.3.1.86
   NADH + 2 H+ + (2E)-Dodecenoyl-[acp] -> NAD + Dodecanoyl-ACP  (cytosol)
   Genes: APZ00_RS06490 and APZ00_RS01660 and APZ00_RS16640

3. dodecanoyl-[acyl-carrier-protein]:malonyl-[acyl-carrier-protein] C-acyltransferase (decarboxylating), EC 2.3.1.179, 2.3.1.180, 2.3.1.41
   Dodecanoyl-ACP + Malonyl-acyl-carrierprotein- -> CO2 + 3-oxotetradecanoyl-acp + ACP  (cytosol)
   Genes: (APZ00_RS19185 and APZ00_RS21970) or APZ00_RS06485

4. (3R)-3-Hydroxytetradecanoyl-[acyl-carrier-protein]:NADP+ oxidoreductase, EC 1.1.1.100, 2.3.1.85, 2.3.1.86
   NADP + HMA <-> NADPH + 3-oxotetradecanoyl-acp  (cytosol)
   Genes: APZ00_RS19770 and APZ00_RS19195 and APZ00_RS17855 and APZ00_RS09400 and APZ00_RS09190 and APZ00_RS11805 and APZ00_RS10105 and APZ00_RS16495 and APZ00_RS22875

5. [Acyl-carrier-protein] acetyltransferase
   CoA + H+ + hexadecanoyl-acp <-> Palmitoyl-CoA + ACP  (cytosol)
   Genes: APZ00_RS19200

6. Malonyl-CoA:[acyl-carrier-protein] S-malonyltransferase, EC 2.3.1.39, 2.3.1.85, 2.3.1.86
   H+ + Malonyl-CoA + ACP <-> CoA + Malonyl-acyl-carrierprotein-  (cytosol)
   Genes: APZ00_RS19200

7. butyryl-[acyl-carrier protein]:malonyl-[acyl-carrier-protein] C-acyltransferase (decarboxylating), EC 2.3.1.179, 2.3.1.180, 2.3.1.41
   Butyryl-ACP + Malonyl-acyl-carrierprotein- -> CO2 + 3-Oxohexanoyl-[acp] + ACP  (cytosol)
   Genes: (APZ00_RS19185 and APZ00_RS21970) or APZ00_RS06485

8. (3R)-3-Hydroxyhexanoyl-[acyl-carrier-protein]:NADP+ oxidoreductase, EC 1.1.1.100, 2.3.1.85, 2.3.1.86
   NADP + D-3-Hydroxyhexanoyl-[acp] <-> NADPH + 3-Oxohexanoyl-[acp]  (cytosol)
   Genes: APZ00_RS19770 and APZ00_RS19195 and APZ00_RS17855 and APZ00_RS09400 and APZ00_RS09190 and APZ00_RS11805 and APZ00_RS10105 and APZ00_RS16495 and APZ00_RS22875

9. acetyl-CoA:[acyl-carrier-protein] S-acetyltransferase, EC 2.3.1.179, 2.3.1.180, 2.3.1.38
   Acetyl-CoA + ACP <-> CoA + Acetyl-ACP  (cytosol)
   Genes: APZ00_RS19185 and APZ00_RS21970

10. Acyl-[acyl-carrier-protein]:malonyl-[acyl-carrier-protein] C-acyltransferase (decarboxylating), EC 2.3.1.179, 2.3.1.180, 2.3.1.41
   Malonyl-acyl-carrierprotein- + Acetyl-ACP -> CO2 + Acetoacetyl-ACP + ACP  (cytosol)
   Genes: (APZ00_RS19185 and APZ00_RS21970) or APZ00_RS06485

11. (3R)-3-Hydroxybutanoyl-[acyl-carrier protein]:NADP+ oxidoreductase, EC 1.1.1.100, 2.3.1.85, 2.3.1.86
   NADP + (R)-3-Hydroxybutanoyl-[acyl-carrier protein] <-> NADPH + Acetoacetyl-ACP  (cytosol)
   Genes: APZ00_RS19770 and APZ00_RS19195 and APZ00_RS17855 and APZ00_RS09400 and APZ00_RS09190 and APZ00_RS11805 and APZ00_RS10105 and APZ00_RS16495 and APZ00_RS22875

12. fatty-acyl-ACP synthase (n-C14:0ACP), mitochondrial
   H2O + 2 NADP + CO2 + Myristoyl-ACP + ACP -> 2 NADPH + 2 H+ + Dodecanoyl-ACP + Malonyl-acyl-carrierprotein-  (cytosol)

13. hexanoyl-[acyl-carrier protein]:malonyl-[acyl-carrier-protein] C-acyltransferase (decarboxylating), EC 2.3.1.179, 2.3.1.180, 2.3.1.41
   H+ + Hexanoyl-ACP + Malonyl-acyl-carrierprotein- -> CO2 + 3-oxooctanoyl-acp + ACP  (cytosol)
   Genes: (APZ00_RS19185 and APZ00_RS21970) or APZ00_RS06485

14. (3R)-3-Hydroxyoctanoyl-[acyl-carrier-protein]:NADP+ oxidoreductase, EC 1.1.1.100, 2.3.1.85, 2.3.1.86
   NADP + (R)-3-Hydroxyoctanoyl-[acyl-carrier protein] <-> NADPH + H+ + 3-oxooctanoyl-acp  (cytosol)
   Genes: APZ00_RS19770 and APZ00_RS19195 and APZ00_RS17855 and APZ00_RS09400 and APZ00_RS09190 and APZ00_RS11805 and APZ00_RS10105 and APZ00_RS16495 and APZ00_RS22875

15. Decanoyl-[acyl-carrier protein]:malonyl-[acyl-carrier-protein] C-acyltransferase (decarboxylating), EC 2.3.1.179, 2.3.1.180, 2.3.1.41
   Decanoyl-ACP + Malonyl-acyl-carrierprotein- -> CO2 + 3-oxododecanoyl-acp + ACP  (cytosol)
   Genes: (APZ00_RS19185 and APZ00_RS21970) or APZ00_RS06485

16. (3R)-3-Hydroxydodecanoyl-[acyl-carrier-protein]:NADP+ oxidoreductase, EC 1.1.1.100, 2.3.1.85, 2.3.1.86
   NADP + D-3-Hydroxydodecanoyl-[acp] <-> NADPH + 3-oxododecanoyl-acp  (cytosol)
   Genes: APZ00_RS19770 and APZ00_RS19195 and APZ00_RS17855 and APZ00_RS09400 and APZ00_RS09190 and APZ00_RS11805 and APZ00_RS10105 and APZ00_RS16495 and APZ00_RS22875

17. Tetradecanoyl-[acyl-carrier protein]:malonyl-[acyl-carrier-protein] C-acyltransferase (decarboxylating), EC 2.3.1.179, 2.3.1.180, 2.3.1.41
   Myristoyl-ACP + Malonyl-acyl-carrierprotein- -> CO2 + 3-oxohexadecanoyl-acp + ACP  (cytosol)
   Genes: (APZ00_RS19185 and APZ00_RS21970) or APZ00_RS06485

18. (3R)-3-Hydroxypalmitoyl-[acyl-carrier-protein]:NADP+ oxidoreductase, EC 1.1.1.100, 2.3.1.85, 2.3.1.86
   NADP + R-3-hydroxypalmitoyl-acyl-carrierprotein- <-> NADPH + 3-oxohexadecanoyl-acp  (cytosol)
   Genes: APZ00_RS19770 and APZ00_RS19195 and APZ00_RS17855 and APZ00_RS09400 and APZ00_RS09190 and APZ00_RS11805 and APZ00_RS10105 and APZ00_RS16495 and APZ00_RS22875

19. Octanoyl-[acyl-carrier protein]:malonyl-[acyl-carrier-protein] C-acyltransferase (decarboxylating), EC 2.3.1.179, 2.3.1.180, 2.3.1.41
   Octanoyl-ACP + Malonyl-acyl-carrierprotein- -> CO2 + 3-oxodecanoyl-acp + ACP  (cytosol)
   Genes: (APZ00_RS19185 and APZ00_RS21970) or APZ00_RS06485

20. (3R)-3-Hydroxydecanoyl-[acyl-carrier-protein]:NADP+ oxidoreductase, EC 1.1.1.100, 2.3.1.85, 2.3.1.86
   NADP + (R)-3-Hydroxydecanoyl-[acyl-carrier protein] <-> NADPH + H+ + 3-oxodecanoyl-acp  (cytosol)
   Genes: APZ00_RS19770 and APZ00_RS19195 and APZ00_RS17855 and APZ00_RS09400 and APZ00_RS09190 and APZ00_RS11805 and APZ00_RS10105 and APZ00_RS16495 and APZ00_RS22875

21. Decanoyl-[acyl-carrier protein]:malonyl-CoA C-acyltransferase(decarboxylating, oxoacyl- and enoyl-reducing), EC 1.3.1.9, 2.3.1.86
   NADH + 2 H+ + (2E)-Decenoyl-[acp] -> NAD + Decanoyl-ACP  (cytosol)
   Genes: APZ00_RS06490 and APZ00_RS01660 and APZ00_RS16640

22. Butyryl-[acyl-carrier protein]:malonyl-CoA C-acyltransferase(decarboxylating, oxoacyl- and enoyl-reducing), EC 1.3.1.9, 2.3.1.86
   NADH + 2 H+ + But-2-enoyl-[acyl-carrier protein] -> NAD + Butyryl-ACP  (cytosol)
   Genes: APZ00_RS06490 and APZ00_RS01660 and APZ00_RS16640

23. rxn07579, EC 1.3.1.-, 1.3.1.9
   NADH + H+ + (2E)-Octadecenoyl-[acp] <-> NAD + Stearoyl-[acyl-carrier protein]  (cytosol)
   Genes: APZ00_RS06490 and APZ00_RS01660 and APZ00_RS16640

24. fatty-acid--CoA ligase (hexadecenoate), peroxisomal
   ATP + CoA + hexadecenoate -> PPi + AMP + Hexadecenoyl-CoA  (cytosol)
   Genes: APZ00_RS19775 and APZ00_RS07160 and APZ00_RS16595 and APZ00_RS09110 and APZ00_RS14795 and APZ00_RS19315 and APZ00_RS05260

25. Octanoyl-[acyl-carrier protein]:malonyl-CoA C-acyltransferase(decarboxylating, oxoacyl- and enoyl-reducing), EC 1.3.1.9, 2.3.1.86
   NADH + H+ + (2E)-Octenoyl-[acp] -> NAD + Octanoyl-ACP  (cytosol)
   Genes: APZ00_RS06490 and APZ00_RS01660 and APZ00_RS16640

26. Palmitate:CoA ligase (AMP-forming), EC 6.2.1.3
   ATP + CoA + Palmitate -> PPi + AMP + H+ + Palmitoyl-CoA  (cytosol)
   Genes: APZ00_RS19775 and APZ00_RS07160 and APZ00_RS16595 and APZ00_RS09110 and APZ00_RS14795 and APZ00_RS19315 and APZ00_RS05260

27. Acetyl-CoA:carbon-dioxide ligase (ADP-forming), EC 6.4.1.2
   ATP + Acetyl-CoA + H2CO3 <-> ADP + Phosphate + H+ + Malonyl-CoA  (cytosol)
   Genes: APZ00_RS02405

28. Hexadecanoyl-[acyl-carrier protein]:malonyl-CoA C-acyltransferase(decarboxylating, oxoacyl- and enoyl-reducing), EC 1.3.1.9, 2.3.1.86
   NADH + H+ + (2E)-Hexadecenoyl-[acp] -> NAD + hexadecanoyl-acp  (cytosol)
   Genes: APZ00_RS06490 and APZ00_RS01660 and APZ00_RS16640

29. Tetradecanoyl-[acyl-carrier protein]:malonyl-CoA C-acyltransferase(decarboxylating, oxoacyl- and enoyl-reducing), EC 1.3.1.9, 2.3.1.86
   NADH + 2 H+ + (2E)-Tetradecenoyl-[acp] -> NAD + Myristoyl-ACP  (cytosol)
   Genes: APZ00_RS06490 and APZ00_RS01660 and APZ00_RS16640

30. Hexanoyl-[acyl-carrier protein]:malonyl-CoA C-acyltransferase(decarboxylating, oxoacyl- and enoyl-reducing), EC 1.3.1.9, 2.3.1.86
   NADH + H+ + (2E)-Hexenoyl-[acp] -> NAD + Hexanoyl-ACP  (cytosol)
   Genes: APZ00_RS06490 and APZ00_RS01660 and APZ00_RS16640

Genes: APZ00_RS19185, APZ00_RS21970, APZ00_RS06485, APZ00_RS12915, APZ00_RS02410, APZ00_RS17335, APZ00_RS17340, APZ00_RS06490, APZ00_RS01660, APZ00_RS16640, APZ00_RS19200, APZ00_RS19770, APZ00_RS19195, APZ00_RS17855, APZ00_RS09400, APZ00_RS09190, APZ00_RS11805, APZ00_RS10105, APZ00_RS16495, APZ00_RS22875, APZ00_RS19775, APZ00_RS07160, APZ00_RS16595, APZ00_RS09110, APZ00_RS14795, APZ00_RS19315, APZ00_RS05260, APZ00_RS02405

Subsystem: Fatty acid biosynthesis